salidroside biosynthesis in an organism or community that the file does not name
Subsystem of L_lactis_310 (DriesClose/Validation-PaRMMoSaHN), a genome-scale metabolic model of an organism or community that the file does not name. It holds 35 reactions and 6 genes.

1. Ethanol:NAD+ oxidoreductase, EC 1.1.1.1
   NAD + Ethanol ⇌ H+ + NADH + Acetaldehyde  (cytosol)
   Genes: MAHDIM_12250
   KEGG R00754; MetaNetX MNXR95725

2. Glycerol:NAD+ oxidoreductase, EC 1.1.1.1
   NAD + Glycerol ⇌ H+ + NADH + D-Glyceraldehyde  (cytosol)
   Genes: MAHDIM_01965 or MAHDIM_02315 or MAHDIM_10890 or MAHDIM_12250
   KEGG R01036; MetaNetX MNXR95709

3. Retinol:NAD+ oxidoreductase, EC 1.1.1.1
   NAD + Retinol ⇌ H+ + NADH + Retinal  (cytosol)
   Genes: MAHDIM_00735 or MAHDIM_12250
   KEGG R02124; MetaNetX MNXR103439

4. Tryptamine:oxygen oxidoreductase(deaminating)(flavin-containing), EC 1.4.3.4, 1.4.3.9
   H2O + O2 + Tryptamine → NH3 + H2O2 + Indoleacetaldehyde  (cytosol)
   Genes: MAHDIM_01715
   KEGG R02173; MetaNetX MNXR104952

5. Propane-1,3-diol:NAD+ 1-oxidoreductase, EC 1.1.1.1
   H+ + NADH + Propanal ⇌ NAD + Optal  (cytosol)
   Genes: MAHDIM_12250
   KEGG R02377; MetaNetX MNXR95727

6. Tyramine:oxygen oxidoreductase(deaminating)(flavin-containing), EC 1.4.3.4, 1.4.3.9
   H2O + O2 + Tyramine → NH3 + H2O2 + 4-Hydroxyphenylacetaldehyde  (cytosol)
   Genes: MAHDIM_01715
   KEGG R02382; MetaNetX MNXR104996

7. 4-Hydroxyphenylethanol:NAD+ oxidoreductase, EC 1.1.1.1
   NAD + Tyrosol ⇌ H+ + NADH + 4-Hydroxyphenylacetaldehyde  (cytosol)
   Genes: MAHDIM_12250
   KEGG R04304; MetaNetX MNXR108795

8. Aminoacetone:oxygen oxidoreductase(deaminating)(flavin-containing), EC 1.4.3.4, 1.4.3.9
   H2O + O2 + Aminoacetone → NH3 + H2O2 + 2-Oxopropanal  (cytosol)
   Genes: MAHDIM_01715
   KEGG R02529; MetaNetX MNXR95149

9. 4-[(1R)-2-Amino-1-hydroxyethyl]-1,2-benzenediol:oxygen oxidoreductase(deaminating)(flavin-containing), EC 1.4.3.4, 1.4.3.9
   H2O + O2 + Arterenol → NH3 + H2O2 + 3,4-Dihydroxymandelaldehyde  (cytosol)
   Genes: MAHDIM_01715
   KEGG R02532; MetaNetX MNXR94988

10. 3,4-Dihydroxyphenylethyleneglycol:NAD+ oxidoreductase, EC 1.1.1.1
   NAD + 3,4-Dihydroxyphenylethyleneglycol ⇌ H+ + NADH + 3,4-Dihydroxymandelaldehyde  (cytosol)
   Genes: MAHDIM_12250
   KEGG R04880; MetaNetX MNXR94833

11. Phenylethylalcohol:NAD+ oxidoreductase, EC 1.1.1.1
   NAD + 2-phenylethanol ⇌ H+ + NADH + alpha-Tolualdehyde  (cytosol)
   Genes: MAHDIM_12250
   KEGG R02611; MetaNetX MNXR95722

12. Phenethylamine:oxygen oxidoreductase (deaminating), EC 1.4.3.4, 1.4.3.9
   H2O + O2 + Phenethylamine → NH3 + H2O2 + alpha-Tolualdehyde  (cytosol)
   Genes: MAHDIM_01715
   KEGG R02613; MetaNetX MNXR102461

13. 5-Hydroxytryptamine:oxygen oxidoreductase(deaminating)(flavin-containing), EC 1.4.3.4, 1.4.3.9
   H2O + O2 + Serotonin → NH3 + H2O2 + 5-Hydroxyindoleacetaldehyde  (cytosol)
   Genes: MAHDIM_01715
   KEGG R02908; MetaNetX MNXR95082

14. 4-[(1R)-1-Hydroxy-2-(methylamino)ethyl]-1,2-benzenediol:oxygen oxidoreductase(deaminating)(flavin-containing), EC 1.4.3.4, 1.4.3.9
   H2O + O2 + L-Adrenaline → H2O2 + Methanamine + 3,4-Dihydroxymandelaldehyde  (cytosol)
   Genes: MAHDIM_01715
   KEGG R02919; MetaNetX MNXR107825

15. N-Acetylputrescine:oxygen oxidoreductase(deaminating)(flavin-containing), EC 1.4.3.4, 1.4.3.9
   H2O + O2 + N-Acetylputrescine → NH3 + H2O2 + N4-Acetylaminobutanal  (cytosol)
   Genes: MAHDIM_01715
   KEGG R04025; MetaNetX MNXR95900

16. 4-(2-Aminoethyl)-1,2-benzenediol:oxygen oxidoreductase(deaminating)(flavin-containing), EC 1.4.3.4, 1.4.3.9
   H2O + O2 + Dopamine → NH3 + H2O2 + Protocatechuatealdehyde  (cytosol)
   Genes: MAHDIM_01715
   KEGG R04300; MetaNetX MNXR94989

17. N-Methylhistamine:oxygen oxidoreductase (deaminating) (copper-containing), EC 1.4.3.4, 1.4.3.9
   H2O + O2 + 3-Methylhistamine → NH3 + H2O2 + Methylimidazoleacetaldehyde  (cytosol)
   Genes: MAHDIM_01715
   KEGG R04674; MetaNetX MNXR109037

18. rxn03282, EC 1.1.1.1
   NAD + 5beta-Cholestane-3alpha,7alpha,26-triol ⇌ H+ + NADH + 3alpha,7alpha-Dihydroxy-5beta-cholestan-26-al  (cytosol)
   Genes: MAHDIM_12250
   KEGG R04805; MetaNetX MNXR109129

19. 3-Methoxytyramine:oxygen oxidoreductase (deaminating) (copper-containing), EC 1.4.3.4, 1.4.3.9
   H2O + O2 + 3-Methoxytyramine → NH3 + H2O2 + 3-Methoxy-4-hydroxyphenylacetaldehyde  (cytosol)
   Genes: MAHDIM_01715
   KEGG R04890; MetaNetX MNXR94931

20. L-Normetanephrine:oxygen oxidoreductase (deaminating) (copper-containing), EC 1.4.3.4, 1.4.3.9
   H2O + O2 + L-Normetanephrine → NH3 + H2O2 + 3-Methoxy-4-hydroxyphenylglycolaldehyde  (cytosol)
   Genes: MAHDIM_01715
   KEGG R04893; MetaNetX MNXR109198

21. L-Metanephrine:oxygen oxidoreductase (deaminating) (flavin-containing), EC 1.4.3.4, 1.4.3.9
   H2O + O2 + L-Metanephrine → H2O2 + Methanamine + 3-Methoxy-4-hydroxyphenylglycolaldehyde  (cytosol)
   Genes: MAHDIM_01715
   KEGG R04894; MetaNetX MNXR109199

22. 3-Hydroxykynurenamine:oxygen oxidoreductase(deaminating)(flavin-containing), EC 1.4.3.4, 1.4.3.9
   O2 + 3-Hydroxykynurenamine → NH3 + H2O2 + Quinoline-4,8-diol  (cytosol)
   Genes: MAHDIM_01715
   KEGG R04907; MetaNetX MNXR94907

23. 5-Hydroxykynurenamine:oxygen oxidoreductase(deaminating)(flavin-containing), EC 1.4.3.4, 1.4.3.9
   O2 + 5-Hydroxykynurenamine → NH3 + H2O2 + Quinoline-4,6-diol  (cytosol)
   Genes: MAHDIM_01715

24. 3-Methylbutanol:NAD(P) oxidoreductase, EC 1.1.1.1
   NAD + Isoamyl alcohol ⇌ H+ + NADH + 3-Methylbutanal  (cytosol)
   Genes: MAHDIM_12250
   MetaNetX MNXR95720

25. 1-hydroxymethylnaphthalene:NAD+ oxidoreductase, EC 1.1.1.1
   NAD + 1-Naphthalenemethanol ⇌ H+ + NADH + 1-Naphthaldehyde  (cytosol)
   Genes: MAHDIM_12250
   KEGG R06917; MetaNetX MNXR110642

26. (2-naphthyl)methanol:NAD+ oxidoreductase, EC 1.1.1.1
   NAD + (2-Naphthyl)methanol ⇌ H+ + NADH + 2-Naphthaldehyde  (cytosol)
   Genes: MAHDIM_12250
   KEGG R06927; MetaNetX MNXR110652

27. Trichloroethanol:NAD+ oxidoreductase, EC 1.1.1.1
   H+ + NADH + Chloral hydrate → H2O + NAD + Trichloroethanol  (cytosol)
   Genes: MAHDIM_12250
   KEGG R07105; MetaNetX MNXR110813

28. alcophosphamide:NAD+ oxidoreductase, EC 1.1.1.1
   H+ + NADH + Aldophosphamide ⇌ NAD + Alcophosphamide  (cytosol)
   Genes: MAHDIM_12250
   KEGG R08281; MetaNetX MNXR111836

29. 2-phenyl-1,3-propanediol monocarbamate:NAD+ oxidoreductase, EC 1.1.1.1
   NAD + 2-Phenyl-1,3-propanediol monocarbamate ⇌ H+ + NADH + 3-Carbamoyl-2-phenylpropionaldehyde  (cytosol)
   Genes: MAHDIM_12250
   KEGG R08306; MetaNetX MNXR111858

30. 4-hydroxy-5-phenyltetrahydro-1,3-oxazin-2-one:NAD+ oxidoreductase, EC 1.1.1.1
   NAD + 4-Hydroxy-5-phenyltetrahydro-1,3-oxazin-2-one ⇌ H+ + NADH + 5-Phenyl-1,3-oxazinane-2,4-dione  (cytosol)
   Genes: MAHDIM_12250
   KEGG R08310; MetaNetX MNXR111862

31. didemethylcitalopram:oxygen oxidoreductase(deaminating)(flavin-containing), EC 1.4.3.4, 1.4.3.9
   H2O + O2 + Didemethylcitalopram → NH3 + H2O2 + Citalopram aldehyde  (cytosol)
   Genes: MAHDIM_01715
   KEGG R08348; MetaNetX MNXR97217

32. Citalopram:oxygen oxidoreductase(deaminating)(flavin-containing), EC 1.4.3.4, 1.4.3.9
   H2O + O2 + Citalopram → H2O2 + Citalopram aldehyde + (CH3)2NH  (cytosol)
   Genes: MAHDIM_01715
   KEGG R08346; MetaNetX MNXR111897

33. Demethylcitalopram:oxygen oxidoreductase(deaminating)(flavin-containing), EC 1.4.3.4, 1.4.3.9
   H2O + O2 + Demethylcitalopram → H2O2 + Methanamine + Citalopram aldehyde  (cytosol)
   Genes: MAHDIM_01715
   KEGG R08347; MetaNetX MNXR111898

34. trans-3-Chloro-2-propene-1-ol:NAD+ oxidoreductase, EC 1.1.1.1
   NAD + trans-3-Chloro-2-propene-1-ol ⇌ H+ + NADH + 3-Chloroallyl aldehyde  (cytosol)
   Genes: MAHDIM_12250
   KEGG R05233; MetaNetX MNXR109409

35. cis-3-Chloro-2-propene-1-ol:NAD+ oxidoreductase, EC 1.1.1.1
   NAD + cis-3-Chloro-2-propene-1-ol ⇌ H+ + NADH + cis-3-Chloroallyl aldehyde  (cytosol)
   Genes: MAHDIM_12250
   KEGG R05234; MetaNetX MNXR109410